Ecoli_WT_BlockedRemoved (lasillje/MSC-Thermo): genome-scale metabolic model of an organism or community that the file does not name
File Ecoli_WT_BlockedRemoved.xml in the GitHub repository lasillje/MSC-Thermo.

The model has 911 reactions, 614 metabolites and 0 genes. Metabolites by compartment: cytosol 474, extracellular space 140.
The model file names no subsystems; reactions are grouped by the subsystem or pathway that their identifiers have in BiGG, VMH, KEGG or MetaCyc, so a group may be only a fragment of its pathway.

Subsystems (reactions, genes):
- Exchange and demand reactions: 134, 0
- Alternate Carbon Metabolism: 110, 0
- Transport: 86, 0
- Nucleotide Salvage Pathway: 79, 0
- Transport, extracellular: 60, 0
- Cofactor and Prosthetic Group Biosynthesis: 55, 0
- Reactions with no subsystem: 47, 0
- Arginine and proline metabolism: 42, 0
- Oxidative Phosphorylation: 30, 0
- Cell Envelope Biosynthesis: 29, 0
- Purine and Pyrimidine Biosynthesis: 23, 0
- Tyrosine, Tryptophan, and Phenylalanine Metabolism: 19, 0
- Lipopolysaccharide Biosynthesis / Recycling: 18, 0
- Glycolysis / Gluconeogenesis: 18, 0
- Membrane Lipid Metabolism: 13, 0
- Threonine and Lysine Metabolism: 13, 0
- Valine, leucine, and isoleucine metabolism: 12, 0
- Citric Acid Cycle: 10, 0
- Pentose phosphate pathway: 10, 0
- Histidine metabolism: 8, 0
- Cysteine Metabolism: 7, 0
- Alanine and Aspartate Metabolism: 7, 0
- Folate Metabolism: 7, 0
- Putative Transporters: 7, 0
- Pyruvate metabolism: 6, 0
- Anaplerotic Reactions: 6, 0
- Methionine Metabolism: 5, 0
- Glutamate metabolism: 5, 0
- Glyoxylate Metabolism: 4, 0
- ATP-driven transport: 4, 0
- Fatty Acid Metabolism: 3, 0
- Glycine, serine, alanine, and threonine metabolism: 3, 0
- Methylglyoxal Metabolism: 3, 0
- Glycine and Serine Metabolism: 3, 0
- Nitrogen metabolism: 2, 0
- Glycerophospholipid metabolism: 2, 0
- Purine catabolism: 1, 0
- Glycine, serine and threonine metabolism: 1, 0
- Alternate Carbon and Nitrogen source, Amines and Polyamines Metabolism: 1, 0
- ROS Detoxification: 1, 0
- Galactose metabolism: 1, 0
- Propanoate metabolism: 1, 0
- Peptidoglycan Metabolism: 1, 0
- Purine synthesis: 1, 0
- Starch and sucrose metabolism: 1, 0
- Amino acids and related molecules: 1, 0
- Glyoxylate and dicarboxylate metabolism: 1, 0
- Purine metabolism: 1, 0
- ARG transport: 1, 0
- Secondary transporters: 1, 0
- Energy Metabolism: 1, 0
- Oxidoreduction of electron transfer metabolites: 1, 0
- ORN transport: 1, 0
- Fructose and mannose metabolism: 1, 0
- PEP-dependent transporter: 1, 0
- SUCC transport: 1, 0
- FUM transport: 1, 0

Biomass reaction biomass: 0.05 5-Methyltetrahydrofolate + 5e-05 Acetyl-CoA + 0.488 ala-L + 0.001 AMP C10H12N5O7P + 0.281 arg-L + 0.229 asn-L + 0.229 asp-L + 54.1352 ATP C10H12N5O13P3 + 0.000129 clpnEC + 6e-06 Coenzyme A + 0.126 CTP C9H12N3O14P3 + 0.087 cys-L + 0.0247 DATP C10H12N5O12P3 + 0.0254 DCTP C9H12N3O13P3 + 0.0254 DGTP C10H12N5O13P3 + 0.0247 DTTP C10H13N2O14P3 + 1e-05 Flavin adenine dinucleotide oxidized + 0.25 gln-L + 0.25 glu-L + 0.582 Glycine + 0.154 Glycogen C6H10O5 + 0.203 GTP C10H12N5O14P3 + 53.95 H2O + 0.09 his-L + 0.276 ile-L + 0.428 leu-L + 0.0084 lpsEC + 0.326 lys-L + 0.146 met-L + 0.00215 Nicotinamide adenine dinucleotide + 5e-05 Nicotinamide adenine dinucleotide - reduced + 0.00013 Nicotinamide adenine dinucleotide phosphate + 0.0004 Nicotinamide adenine dinucleotide phosphate - reduced + 0.001935 peEC + 0.0276 peptidoEC + 0.000464 pgEC + 0.176 phe-L + 0.21 pro-L + 5.2e-05 psEC + 0.035 Putrescine + 0.205 ser-L + 0.007 Spermidine + 3e-06 Succinyl-CoA + 0.241 thr-L + 0.054 trp-L + 0.131 tyr-L + 0.003 UDPglucose + 0.136 UTP C9H11N2O15P3 + 0.402 val-L <=> 53.95 ADP C10H12N5O10P2 + 53.952 Phosphate + 0.7302 Diphosphate + Biomass: total + 60.3217 H+